Glycolysis/gluconeogenesis in Paenibacillus sp ICGEB2008
Subsystem of AGORA2 Paenibacillus sp ICGEB2008, a genome-scale metabolic model of Paenibacillus sp ICGEB2008, version 2.01. It holds 31 reactions and 49 genes.
Reactions are grouped by the subsystem they have in other AGORA2 strains.

- H2O + Salicin 6-phosphate -> 2-(Hydroxymethyl)phenol + D-Glucose 6-phosphate in the cytoplasm. 6-phospho-beta-glucosidase (EC 3.2.1.86), encoded by Paenibacillus_sp_ICGEB2008__.RAST.CDS.3012 or Paenibacillus_sp_ICGEB2008__.RAST.CDS.2125 or Paenibacillus_sp_ICGEB2008__.RAST.CDS.5073 or Paenibacillus_sp_ICGEB2008__.RAST.CDS.3037 or Paenibacillus_sp_ICGEB2008__.RAST.CDS.537 or Paenibacillus_sp_ICGEB2008__.RAST.CDS.2269 or Paenibacillus_sp_ICGEB2008__.RAST.CDS.2786.
- D-Glucose 6-phosphate <-> beta-D-glucose 6-phosphate in the cytoplasm. alpha-D-Glucose 6-phosphate ketol-isomerase (EC 5.3.1.9), encoded by Paenibacillus_sp_ICGEB2008__.RAST.CDS.1631.
- beta-D-glucose 6-phosphate <-> D-Fructose 6-phosphate in the cytoplasm. beta-D-Glucose 6-phosphate ketol-isomerase (EC 5.3.1.9), encoded by Paenibacillus_sp_ICGEB2008__.RAST.CDS.1631.
- ATP + D-Fructose 6-phosphate -> ADP + D-Fructose 1,6-bisphosphate + H+ in the cytoplasm. Phosphofructokinase (EC 2.7.1.11), encoded by Paenibacillus_sp_ICGEB2008__.RAST.CDS.468.
- D-Fructose 1,6-bisphosphate <-> Dihydroxyacetone phosphate + Glyceraldehyde 3-phosphate in the cytoplasm. Fructose-Bisphosphate Aldolase (EC 4.1.2.13), encoded by Paenibacillus_sp_ICGEB2008__.RAST.CDS.2771.
- Dihydroxyacetone phosphate <-> Glyceraldehyde 3-phosphate in the cytoplasm. Triose-Phosphate Isomerase (EC 5.3.1.1), encoded by Paenibacillus_sp_ICGEB2008__.RAST.CDS.3882.
- Glyceraldehyde 3-phosphate + NAD+ + phosphate <-> 3-Phospho-D-glyceroyl phosphate + H+ + NADH in the cytoplasm. Glyceraldehyde-3-Phosphate Dehydrogenase (EC 1.2.1.12, 1.2.1.59), encoded by Paenibacillus_sp_ICGEB2008__.RAST.CDS.3884.
- 3-Phospho-D-glycerate + ATP <-> 3-Phospho-D-glyceroyl phosphate + ADP in the cytoplasm. Phosphoglycerate Kinase (EC 2.7.2.3), encoded by Paenibacillus_sp_ICGEB2008__.RAST.CDS.3883.
- D-Fructose 1,6-bisphosphate + H2O -> D-Fructose 6-phosphate + phosphate in the cytoplasm. Fructose-Bisphosphatase (EC 3.1.3.11), encoded by Paenibacillus_sp_ICGEB2008__.RAST.CDS.5022.
- D-Glucose 6-phosphate <-> D-Fructose 6-phosphate in the cytoplasm. Glucose-6-Phosphate Isomerase (EC 5.3.1.9), encoded by Paenibacillus_sp_ICGEB2008__.RAST.CDS.1631.
- beta D-Glucose 1-phosphate <-> beta-D-glucose 6-phosphate in the cytoplasm. phosphoglucomutase (EC 5.4.2.2), encoded by Paenibacillus_sp_ICGEB2008__.RAST.CDS.142.
- H2O + Salicin 6-phosphate -> 2-(Hydroxymethyl)phenol + beta-D-glucose 6-phosphate in the cytoplasm. Salicin 6 phosphate glucohydrolase (EC 3.2.1.86), encoded by Paenibacillus_sp_ICGEB2008__.RAST.CDS.3012 or Paenibacillus_sp_ICGEB2008__.RAST.CDS.5073 or Paenibacillus_sp_ICGEB2008__.RAST.CDS.537 or Paenibacillus_sp_ICGEB2008__.RAST.CDS.3037 or Paenibacillus_sp_ICGEB2008__.RAST.CDS.2125 or Paenibacillus_sp_ICGEB2008__.RAST.CDS.2269 or Paenibacillus_sp_ICGEB2008__.RAST.CDS.2786.
- Arbutin 6-phosphate + H2O -> D-Glucose 6-phosphate + Hydroquinone in the cytoplasm. Arbutin 6-phosphate glucohydrolase (EC 3.2.1.86), encoded by Paenibacillus_sp_ICGEB2008__.RAST.CDS.3012 or Paenibacillus_sp_ICGEB2008__.RAST.CDS.3037 or Paenibacillus_sp_ICGEB2008__.RAST.CDS.5073 or Paenibacillus_sp_ICGEB2008__.RAST.CDS.2125 or Paenibacillus_sp_ICGEB2008__.RAST.CDS.537 or Paenibacillus_sp_ICGEB2008__.RAST.CDS.2786 or Paenibacillus_sp_ICGEB2008__.RAST.CDS.2269.
- Arbutin 6-phosphate + H2O -> beta-D-glucose 6-phosphate + Hydroquinone in the cytoplasm. Arbutin 6-phosphate glucohydrolase (EC 3.2.1.86), encoded by Paenibacillus_sp_ICGEB2008__.RAST.CDS.2269 or Paenibacillus_sp_ICGEB2008__.RAST.CDS.2786 or Paenibacillus_sp_ICGEB2008__.RAST.CDS.5073 or Paenibacillus_sp_ICGEB2008__.RAST.CDS.3037 or Paenibacillus_sp_ICGEB2008__.RAST.CDS.537 or Paenibacillus_sp_ICGEB2008__.RAST.CDS.2125 or Paenibacillus_sp_ICGEB2008__.RAST.CDS.3012.
- Ethanol + NAD+ <-> Acetaldehyde + H+ + NADH in the cytoplasm. alcohol dehydrogenase (ethanol) (EC 1.1.1.1, 1.1.1.71), encoded by Paenibacillus_sp_ICGEB2008__.RAST.CDS.3853 or Paenibacillus_sp_ICGEB2008__.RAST.CDS.3203 or Paenibacillus_sp_ICGEB2008__.RAST.CDS.1153 or Paenibacillus_sp_ICGEB2008__.RAST.CDS.4195 or Paenibacillus_sp_ICGEB2008__.RAST.CDS.2274 or Paenibacillus_sp_ICGEB2008__.RAST.CDS.2173 or Paenibacillus_sp_ICGEB2008__.RAST.CDS.338 or Paenibacillus_sp_ICGEB2008__.RAST.CDS.3170 or Paenibacillus_sp_ICGEB2008__.RAST.CDS.181.
- Acetaldehyde + H2O + NAD+ -> Acetate + 2 H+ + NADH in the cytoplasm. Aldehyde Dehydrogenase (Acetaldehyde, NAD) (EC 1.2.1.3, 1.2.1.5), encoded by Paenibacillus_sp_ICGEB2008__.RAST.CDS.1291 or Paenibacillus_sp_ICGEB2008__.RAST.CDS.268.
- Acetate + ATP + CoA -> Acetyl-CoA + AMP + Diphosphate in the cytoplasm. Acetyl Coenzyme A Synthetase (EC 6.2.1.1), encoded by Paenibacillus_sp_ICGEB2008__.RAST.CDS.3779.
- S-Acetyldihydrolipoamide + CoA <-> Acetyl-CoA + dihydrolipoamide in the cytoplasm. pyruvate dehydrogenase (dihydrolipoamide) reversible (EC 2.3.1.12), encoded by Paenibacillus_sp_ICGEB2008__.RAST.CDS.3633.
- dihydrolipoamide + NAD+ -> H+ + lipoamide + NADH in the cytoplasm. pyruvate dehydrogenase (dihydrolipoamide dehydrogenase) (EC 1.8.1.4), encoded by Paenibacillus_sp_ICGEB2008__.RAST.CDS.3260 or Paenibacillus_sp_ICGEB2008__.RAST.CDS.5323 or Paenibacillus_sp_ICGEB2008__.RAST.CDS.3634.
- 6-Phospho-beta-D-glucosyl-(1,4)-D-glucose + H2O -> D-Glucose 6-phosphate + D-glucose in the cytoplasm. 6-phospho-beta-glucosidase (EC 3.2.1.86), encoded by Paenibacillus_sp_ICGEB2008__.RAST.CDS.2269 or Paenibacillus_sp_ICGEB2008__.RAST.CDS.2786 or Paenibacillus_sp_ICGEB2008__.RAST.CDS.3037 or Paenibacillus_sp_ICGEB2008__.RAST.CDS.5073 or Paenibacillus_sp_ICGEB2008__.RAST.CDS.537 or Paenibacillus_sp_ICGEB2008__.RAST.CDS.2125 or Paenibacillus_sp_ICGEB2008__.RAST.CDS.3012.
- ATP + D-glucose -> ADP + D-Glucose 6-phosphate + H+ in the cytoplasm. Hexokinase (D-Glucose:ATP) (EC 2.7.1.1, 2.7.1.2), encoded by Paenibacillus_sp_ICGEB2008__.RAST.CDS.3893.
- D-Glycerate 2-phosphate <-> H2O + Phosphoenolpyruvate in the cytoplasm. Enolase (EC 4.2.1.11), encoded by Paenibacillus_sp_ICGEB2008__.RAST.CDS.3880.
- ADP + H+ + Phosphoenolpyruvate -> ATP + Pyruvate in the cytoplasm. Pyruvate Kinase (EC 2.7.1.40), encoded by Paenibacillus_sp_ICGEB2008__.RAST.CDS.190 or Paenibacillus_sp_ICGEB2008__.RAST.CDS.589.
- L-lactate + NAD+ <-> H+ + NADH + Pyruvate in the cytoplasm. L-Lactate Dehydrogenase (EC 1.1.1.27), encoded by Paenibacillus_sp_ICGEB2008__.RAST.CDS.2371 or Paenibacillus_sp_ICGEB2008__.RAST.CDS.2710.
- ATP + H2O + Pyruvate -> AMP + 2 H+ + Phosphoenolpyruvate + phosphate in the cytoplasm. phosphoenolpyruvate synthase (EC 2.7.9.2), encoded by Paenibacillus_sp_ICGEB2008__.RAST.CDS.3726 or Paenibacillus_sp_ICGEB2008__.RAST.CDS.2281 or Paenibacillus_sp_ICGEB2008__.RAST.CDS.2280.
- ATP + D-Fructose 1-phosphate -> ADP + D-Fructose 1,6-bisphosphate + H+ in the cytoplasm. fructose-1-phosphate kinase (EC 2.7.1.56), encoded by (Paenibacillus_sp_ICGEB2008__.RAST.CDS.2597 or Paenibacillus_sp_ICGEB2008__.RAST.CDS.544 or Paenibacillus_sp_ICGEB2008__.RAST.CDS.545) and unknown gene.
- ATP + D-Glucose 1-phosphate + H+ -> ADP alpha-D-glucoside(2-) + Diphosphate in the cytoplasm. glucose-1-phosphate adenylyltransferase (EC 2.7.7.27), encoded by Paenibacillus_sp_ICGEB2008__.RAST.CDS.4792 and (Paenibacillus_sp_ICGEB2008__.RAST.CDS.3646 or Paenibacillus_sp_ICGEB2008__.RAST.CDS.4791).
- ATP + beta D-glucose -> ADP + beta-D-glucose 6-phosphate + H+ in the cytoplasm. ATPD-glucose 6-phosphotransferase (EC 2.7.1.1), encoded by Paenibacillus_sp_ICGEB2008__.RAST.CDS.3893.
- ATP + D-Tagatose 6-phosphate -> ADP + H+ + D-Tagatose 1,6-biphosphate in the cytoplasm. Phosphofructokinase (EC 2.7.1.11), encoded by ((Paenibacillus_sp_ICGEB2008__.RAST.CDS.544 or Paenibacillus_sp_ICGEB2008__.RAST.CDS.545 or Paenibacillus_sp_ICGEB2008__.RAST.CDS.2597) and unknown gene) or Paenibacillus_sp_ICGEB2008__.RAST.CDS.468.
- D-Glycerate 2-phosphate <-> 3-Phospho-D-glycerate in the cytoplasm. Phosphoglycerate Mutase (EC 5.4.2.1, 5.4.2.11, 5.4.2.12), encoded by Paenibacillus_sp_ICGEB2008__.RAST.CDS.1644 or Paenibacillus_sp_ICGEB2008__.RAST.CDS.1015 or Paenibacillus_sp_ICGEB2008__.RAST.CDS.3881.
- D-Glyceraldehyde + H2O + NAD+ <-> D-glycerate + 2 H+ + NADH in the cytoplasm. D-Glyceraldehyde:NAD+ Oxidoreductase Ec:1.2.1.3, encoded by Paenibacillus_sp_ICGEB2008__.RAST.CDS.268 or Paenibacillus_sp_ICGEB2008__.RAST.CDS.1291.

Genes: Paenibacillus_sp_ICGEB2008__.RAST.CDS.3012, Paenibacillus_sp_ICGEB2008__.RAST.CDS.2125, Paenibacillus_sp_ICGEB2008__.RAST.CDS.5073, Paenibacillus_sp_ICGEB2008__.RAST.CDS.3037, Paenibacillus_sp_ICGEB2008__.RAST.CDS.537, Paenibacillus_sp_ICGEB2008__.RAST.CDS.2269, Paenibacillus_sp_ICGEB2008__.RAST.CDS.2786, Paenibacillus_sp_ICGEB2008__.RAST.CDS.3779, Paenibacillus_sp_ICGEB2008__.RAST.CDS.3853, Paenibacillus_sp_ICGEB2008__.RAST.CDS.3203, Paenibacillus_sp_ICGEB2008__.RAST.CDS.1153, Paenibacillus_sp_ICGEB2008__.RAST.CDS.4195, Paenibacillus_sp_ICGEB2008__.RAST.CDS.2274, Paenibacillus_sp_ICGEB2008__.RAST.CDS.2173, Paenibacillus_sp_ICGEB2008__.RAST.CDS.338, Paenibacillus_sp_ICGEB2008__.RAST.CDS.3170, Paenibacillus_sp_ICGEB2008__.RAST.CDS.181, Paenibacillus_sp_ICGEB2008__.RAST.CDS.1291, Paenibacillus_sp_ICGEB2008__.RAST.CDS.268, Paenibacillus_sp_ICGEB2008__.RAST.CDS.3880, Paenibacillus_sp_ICGEB2008__.RAST.CDS.2771, Paenibacillus_sp_ICGEB2008__.RAST.CDS.5022, Paenibacillus_sp_ICGEB2008__.RAST.CDS.2597, Paenibacillus_sp_ICGEB2008__.RAST.CDS.544, Paenibacillus_sp_ICGEB2008__.RAST.CDS.545, Paenibacillus_sp_ICGEB2008__.RAST.CDS.1631, Paenibacillus_sp_ICGEB2008__.RAST.CDS.3884, Paenibacillus_sp_ICGEB2008__.RAST.CDS.4792, Paenibacillus_sp_ICGEB2008__.RAST.CDS.3646, Paenibacillus_sp_ICGEB2008__.RAST.CDS.4791, Paenibacillus_sp_ICGEB2008__.RAST.CDS.3893, Paenibacillus_sp_ICGEB2008__.RAST.CDS.2371, Paenibacillus_sp_ICGEB2008__.RAST.CDS.2710, Paenibacillus_sp_ICGEB2008__.RAST.CDS.3633, Paenibacillus_sp_ICGEB2008__.RAST.CDS.3260, Paenibacillus_sp_ICGEB2008__.RAST.CDS.5323, Paenibacillus_sp_ICGEB2008__.RAST.CDS.3634, Paenibacillus_sp_ICGEB2008__.RAST.CDS.468, Paenibacillus_sp_ICGEB2008__.RAST.CDS.3883, Paenibacillus_sp_ICGEB2008__.RAST.CDS.1644, Paenibacillus_sp_ICGEB2008__.RAST.CDS.1015, Paenibacillus_sp_ICGEB2008__.RAST.CDS.3881, Paenibacillus_sp_ICGEB2008__.RAST.CDS.142, Paenibacillus_sp_ICGEB2008__.RAST.CDS.3726, Paenibacillus_sp_ICGEB2008__.RAST.CDS.2281, Paenibacillus_sp_ICGEB2008__.RAST.CDS.2280, Paenibacillus_sp_ICGEB2008__.RAST.CDS.190, Paenibacillus_sp_ICGEB2008__.RAST.CDS.589, Paenibacillus_sp_ICGEB2008__.RAST.CDS.3882